A KEGG organism pathway
Organism: Vibrio sp. BS-M-Sm-2
Genes are placed on KEGG's reference pathway by orthology. The organism may not use every step.
Only part of this genome's gene assignments is listed here.

## Reactions
  Sulfate => Adenylyl sulfate. ATP + Sulfate <=> Diphosphate + Adenylyl sulfate (R00529, EC 2.7.7.4). Catalysed by sulfate adenylyltransferase subunit 2: cysD (ACJ3Y0_10435).
  Adenylyl sulfate => 3'-Phosphoadenylyl sulfate. ATP + Adenylyl sulfate <=> ADP + 3'-Phosphoadenylyl sulfate (R00509, EC 2.7.1.25). Catalysed by adenylylsulfate kinase: cysC (ACJ3Y0_10450).
  Sulfite => Hydrogen sulfide. Hydrogen sulfide + 3 NADP+ + 3 H2O <=> Sulfite + 3 NADPH + 3 H+ (R00858, EC 1.8.1.2). Catalysed by sulfite reductase (NADPH) hemoprotein beta-component: cysI (ACJ3Y0_06995).

The pathway described above: Sulfur cycle - Vibrio sp. BS-M-Sm-2
KEGG pathway vibr01320
Class: Pathway map
